Model Exported from COBRA Toolbox (emilpaulitz/PCM), a genome-scale metabolic model of an organism or community that the file does not name: subsystems with one or two reactions (part 1 of 2)

MetaCyc:UMP biosynthesis I
1. CBP synthase (CBPS_h), EC 6.3.5.5
   H2O, water + 2 Adenosine 5-triphosphate + Glutamine + Bicarbonate + 3.20553 prot_G00008 + 1.25624 prot_G00955 -> 2 Adenosine 5-diphosphate + Orthophosphate + Glutamate + 2 H+, proton + Carbamoyl phosphate  (chloroplast)
   Genes: ATTsu_0_1G36680 and ATTsu_0_3G36750

UMP synthesis
1. CBP synthase (CBPS_h), EC 6.3.5.5
   H2O, water + 2 Adenosine 5-triphosphate + Glutamine + Bicarbonate + 3.20553 prot_G00008 + 1.25624 prot_G00955 -> 2 Adenosine 5-diphosphate + Orthophosphate + Glutamate + 2 H+, proton + Carbamoyl phosphate  (chloroplast)
   Genes: ATTsu_0_1G36680 and ATTsu_0_3G36750

CDP-diacylglycerol synthesis, chloroplast
1. CDP-diacylglycerol synthase (CDS_h_EXP_1), EC 2.7.7.41
   H+, proton [chloroplast] + Cytidine triphosphate [chloroplast] + [GP1001] PA(18:1(9Z)/16:0), prokaryotic [chloroplastMembrane] + 1.06561 prot_G00586 [chloroplast] -> Diphosphate, Pyrophosphate [chloroplast] + [GP1301] CDP-DG(18:1(9Z)/16:0), prokaryotic [chloroplastMembrane]
   Genes: ATTsu_0_2G44350
2. CDP-diacylglycerol synthase (CDS_h_EXP_2), EC 2.7.7.41
   H+, proton [chloroplast] + Cytidine triphosphate [chloroplast] + [GP1001] PA(18:1(9Z)/16:0), prokaryotic [chloroplastMembrane] + 1.12217 prot_G00921 [chloroplast] -> Diphosphate, Pyrophosphate [chloroplast] + [GP1301] CDP-DG(18:1(9Z)/16:0), prokaryotic [chloroplastMembrane]
   Genes: ATTsu_0_3G55870

MetaCyc:geranyl diphosphate biosynthesis
1. dimethylallyltranstransferase_d0 (DMAT_h), EC 2.5.1.1
   [PR0101] Isopentenyl_diphosphate + Dimethylallyl_diphosphate + 0.447799 prot_standard -> Diphosphate, Pyrophosphate + Geranyl_diphosphate  (chloroplast)

THF recycling
1. For-THF ligase (ForTHFL_h), EC 6.3.4.3
   Adenosine 5-triphosphate + Formate + 5,6,7,8-Tetrahydrofolate + 0.447799 prot_standard -> Adenosine 5-diphosphate + Orthophosphate + 10-Formyltetrahydrofolate  (chloroplast)

lysophosphatidic acid synthesis, chloroplast
1. glycerol 3-phosphate acyltransferase (GPAT_h1), EC 2.3.1.15
   sn-Glycerol 3-phosphate [chloroplast] + [FA0706] 16:0-acp [Hexadecanoyl-[acyl-carrier-protein]] [chloroplast] + 106.432 prot_G00049 [chloroplast] -> holo-[acyl-carrier-protein] [chloroplast] + [GP1005] LPA(16:0/0:0) [chloroplastMembrane]
   Genes: ATTsu_0_1G38800
2. glycerol 3-phosphate acyltransferase (GPAT_h2), EC 2.3.1.15
   sn-Glycerol 3-phosphate [chloroplast] + [FA0706] 18:1(9Z)-acp [Oleoyl-(acyl-carrier-protein)] [chloroplast] + 106.432 prot_G00049 [chloroplast] -> holo-[acyl-carrier-protein] [chloroplast] + [GP1005] LPA(18:1(9Z)/0:0), prokaryotic [chloroplastMembrane]
   Genes: ATTsu_0_1G38800

MetaCyc:L-glutamine biosynthesis I
1. Gln synthetase (GlnS_h), EC 6.3.1.2
   Adenosine 5-triphosphate + Glutamate + Ammonia + 1.55063 prot_G01566 -> Adenosine 5-diphosphate + Orthophosphate + Glutamine + H+, proton  (chloroplast)
   Genes: ATTsu_0_5G36030

MetaCyc:ammonia assimilation cycle I
1. Gln synthetase (GlnS_h), EC 6.3.1.2
   Adenosine 5-triphosphate + Glutamate + Ammonia + 1.55063 prot_G01566 -> Adenosine 5-diphosphate + Orthophosphate + Glutamine + H+, proton  (chloroplast)
   Genes: ATTsu_0_5G36030
2. L-glutamate:NAD+ oxidoreductase (transaminating) (R00093), EC 1.4.1.14
   NADH + alpha-Ketoglutarate, 2-Oxoglutarate + Glutamine + H+, proton + 0.801345 prot_G01558 -> 2 Glutamate + NAD+  (chloroplast)
   Genes: ATTsu_0_5G52420

glutamine synthesis
1. Gln synthetase (GlnS_h), EC 6.3.1.2
   Adenosine 5-triphosphate + Glutamate + Ammonia + 1.55063 prot_G01566 -> Adenosine 5-diphosphate + Orthophosphate + Glutamine + H+, proton  (chloroplast)
   Genes: ATTsu_0_5G36030

lipid remodeling, heat shock stress
1. heat Inducible Lipase (HIL_h4), EC 3.1.1.-
   H2O, water [chloroplast] + [GL0501] MGDG(18:3(9Z,12Z,15Z)/18:3(9Z,12Z,15Z)) [chloroplastMembrane] + 0.447799 prot_standard [chloroplast] -> H+, proton [chloroplast] + [FA0101] FA 18:3(9Z,12Z,15Z) [chloroplastMembrane] + [GL0401] MGMG(0:0/18:3(9Z,12Z,15Z)) [chloroplast]

MetaCyc:alpha-linolenate metabolites biosynthesis
1. 13-lipoperoxidase (LOX_h_EXP_1), EC 1.13.11.12
   O2, oxygen [chloroplast] + [FA0101] FA 18:3(9Z,12Z,15Z) [chloroplastMembrane] + 0.381215 prot_G00092 [chloroplast] -> [FA0200] FA 18:3;O2 [(9Z,11E,15Z)-(13S)-Hydroperoxyoctadeca-9,11,15-trienoate] [chloroplastMembrane]
   Genes: ATTsu_0_1G60300
2. 13-lipoperoxidase (LOX_h_EXP_2), EC 1.13.11.12
   O2, oxygen [chloroplast] + [FA0101] FA 18:3(9Z,12Z,15Z) [chloroplastMembrane] + 0.372266 prot_G00785 [chloroplast] -> [FA0200] FA 18:3;O2 [(9Z,11E,15Z)-(13S)-Hydroperoxyoctadeca-9,11,15-trienoate] [chloroplastMembrane]
   Genes: ATTsu_0_3G41300

MetaCyc:traumatin and (Z)-3-hexen-1-yl acetate biosynthesis
1. 13-lipoperoxidase (LOX_h_EXP_1), EC 1.13.11.12
   O2, oxygen [chloroplast] + [FA0101] FA 18:3(9Z,12Z,15Z) [chloroplastMembrane] + 0.381215 prot_G00092 [chloroplast] -> [FA0200] FA 18:3;O2 [(9Z,11E,15Z)-(13S)-Hydroperoxyoctadeca-9,11,15-trienoate] [chloroplastMembrane]
   Genes: ATTsu_0_1G60300
2. 13-lipoperoxidase (LOX_h_EXP_2), EC 1.13.11.12
   O2, oxygen [chloroplast] + [FA0101] FA 18:3(9Z,12Z,15Z) [chloroplastMembrane] + 0.372266 prot_G00785 [chloroplast] -> [FA0200] FA 18:3;O2 [(9Z,11E,15Z)-(13S)-Hydroperoxyoctadeca-9,11,15-trienoate] [chloroplastMembrane]
   Genes: ATTsu_0_3G41300

phosphatidic acid synthesis, chloroplast
1. 1-acyl-sn-glycerol-3-phosphate acyltransferase (LPAT_h1), EC 2.3.1.n4
   [FA0706] 16:0-acp [Hexadecanoyl-[acyl-carrier-protein]] [chloroplast] + [GP1005] LPA(16:0/0:0) [chloroplastMembrane] + 0.231173 prot_G01152 [chloroplast] -> holo-[acyl-carrier-protein] [chloroplast] + [GP1001] PA(16:0/16:0) [chloroplastMembrane]
   Genes: ATTsu_0_4G37820
2. 1-acyl-sn-glycerol-3-phosphate acyltransferase (LPAT_h2), EC 2.3.1.n4
   [FA0706] 16:0-acp [Hexadecanoyl-[acyl-carrier-protein]] [chloroplast] + [GP1005] LPA(18:1(9Z)/0:0), prokaryotic [chloroplastMembrane] + 0.231173 prot_G01152 [chloroplast] -> holo-[acyl-carrier-protein] [chloroplast] + [GP1001] PA(18:1(9Z)/16:0), prokaryotic [chloroplastMembrane]
   Genes: ATTsu_0_4G37820

MetaCyc:NADP biosynthesis
1. NAD kinase (NADK_h), EC 2.7.1.23
   Adenosine 5-triphosphate + NAD+ + 0.0650036 prot_G00154 -> NADP+ + Adenosine 5-diphosphate + H+, proton  (chloroplast)
   Genes: ATTsu_0_1G29980

NADP synthesis
1. NAD kinase (NADK_h), EC 2.7.1.23
   Adenosine 5-triphosphate + NAD+ + 0.0650036 prot_G00154 -> NADP+ + Adenosine 5-diphosphate + H+, proton  (chloroplast)
   Genes: ATTsu_0_1G29980

MetaCyc:nitrate reduction II (assimilatory)
1. Fd-NO2 reductase (NO2R_h), EC 1.7.7.1
   8 H+, proton + 6 Reduced ferredoxin + Nitrite + 0.0762583 prot_G00492 -> 2 H2O, water + 6 Oxidized ferredoxin + Ammonia  (chloroplast)
   Genes: ATTsu_0_2G16090

nitrate assimilation
1. Fd-NO2 reductase (NO2R_h), EC 1.7.7.1
   8 H+, proton + 6 Reduced ferredoxin + Nitrite + 0.0762583 prot_G00492 -> 2 H2O, water + 6 Oxidized ferredoxin + Ammonia  (chloroplast)
   Genes: ATTsu_0_2G16090

phosphatidylglycerophosphate synthesis, chloroplast
1. phosphatidylglycerol-phosphate synthase (PGPS_h), EC 2.7.8.5
   sn-Glycerol 3-phosphate [chloroplast] + [GP1301] CDP-DG(18:1(9Z)/16:0), prokaryotic [chloroplastMembrane] + 0.101534 prot_G00559 [chloroplast] -> H+, proton [chloroplast] + Cytidine 5-monophosphate [chloroplast] + [GP0501] PGP(18:1(9Z)/16:0), prokaryotic [chloroplastMembrane]
   Genes: ATTsu_0_2G38320

NAD synthesis
1. Quinolinate synthase (QS_h), EC 2.5.1.72
   glycerone phosphate + iminoaspartate + 22.909 prot_G01468 -> 2 H2O, water + Orthophosphate + H+, proton + quinolinate  (chloroplast)
   Genes: ATTsu_0_5G49360
2. quinolinic acid phosphoribosyltransferase (QAPRTase_h), EC 2.4.2.19
   2 H+, proton + quinolinate + 5-Phosphoribosyl 1-pyrophosphate + 0.447799 prot_standard -> Diphosphate, Pyrophosphate + CO2, carbon dioxide + Nicotinic acid ribonucleotide  (chloroplast)

Ascorbate and aldarate metabolism
1. L-ascorbate:oxygen oxidoreductase (R00068), EC 1.10.3.3
   O2, oxygen + 2 Ascorbate + 0.447799 prot_standard -> 2 H2O, water + 2 Dehydroascorbate  (chloroplast)
   Note: Imported from aragem model, gpr from Uniprot
2. glutathione:dehydroascorbate oxidoreductase (R01108), EC 1.8.5.1
   2 Glutathione + Dehydroascorbate + 7.93404e-05 prot_Q8LE52 -> Ascorbate + Glutathione disulfide  (chloroplast)
   Genes: At5g16710
   Note: Imported from aragem model, gpr from Uniprot

MetaCyc:L-glutamate biosynthesis IV
1. L-glutamate:NAD+ oxidoreductase (transaminating) (R00093), EC 1.4.1.14
   NADH + alpha-Ketoglutarate, 2-Oxoglutarate + Glutamine + H+, proton + 0.801345 prot_G01558 -> 2 Glutamate + NAD+  (chloroplast)
   Genes: ATTsu_0_5G52420

MetaCyc:glutathione-peroxide redox reactions
1. glutathione:NADP+ oxidoreductase (R00115), EC 1.8.1.7
   NADPH + H+, proton + Glutathione disulfide + 0.28052 prot_G00910 -> NADP+ + 2 Glutathione  (chloroplast)
   Genes: ATTsu_0_3G50300
2. glutathione:hydrogen-peroxide oxidoreductase (R00274), EC 1.11.1.9
   Hydrogen peroxide + 2 Glutathione + 0.0106857 prot_Q9SZ54 -> 2 H2O, water + Glutathione disulfide  (chloroplast)
   Genes: At4g31870
   Note: Imported from aragem model, gpr from Uniprot

MetaCyc:NADH repair (eukaryotes)
1. (6S)-6beta-hydroxy-1,4,5,6-tetrahydronicotinamide-adenine dinucleotide hydro-lyase (ATP-hydrolysing, NADH-forming) (R00129), EC 4.2.1.93
   Adenosine 5-triphosphate + (6S)-6beta-Hydroxy-1,4,5,6-tetrahydronicotinamide-adenine dinucleotide + 41.9541 prot_Q94AF2 -> NADH + Adenosine 5-diphosphate + Orthophosphate + 3 H+, proton  (chloroplast)
   Genes: At5g19150
   Note: Evidence and GPR from Uniprot or BRENDA

MetaCyc:urea degradation II
1. urea amidohydrolase (R00131), EC 3.5.1.5
   H2O, water + 2 H+, proton + Urea + 0.447799 prot_standard -> CO2, carbon dioxide + 2 Ammonia  (chloroplast)
   Note: Evidence and GPR from Uniprot or BRENDA

MetaCyc:L-methionine degradation I (to L-homocysteine)
1. ATP:L-methionine S-adenosyltransferase (R00177), EC 2.5.1.6
   H2O, water + Adenosine 5-triphosphate + L-Methionine + 0.447799 prot_standard -> Orthophosphate + Diphosphate, Pyrophosphate + S-Adenosylmethionine  (chloroplast)
   Note: Evidence and GPR from Uniprot or BRENDA
2. S-adenosyl-L-homocysteine hydrolase (R00192), EC 3.13.2.1
   H2O, water + Adenosylhomocysteine + 0.447799 prot_standard -> Adenosine + Homocysteine  (chloroplast)
   Note: Evidence and GPR from Uniprot or BRENDA

MetaCyc:S-adenosyl-L-methionine biosynthesis
1. ATP:L-methionine S-adenosyltransferase (R00177), EC 2.5.1.6
   H2O, water + Adenosine 5-triphosphate + L-Methionine + 0.447799 prot_standard -> Orthophosphate + Diphosphate, Pyrophosphate + S-Adenosylmethionine  (chloroplast)
   Note: Evidence and GPR from Uniprot or BRENDA

MetaCyc:ethene biosynthesis I (plants)
1. ATP:L-methionine S-adenosyltransferase (R00177), EC 2.5.1.6
   H2O, water + Adenosine 5-triphosphate + L-Methionine + 0.447799 prot_standard -> Orthophosphate + Diphosphate, Pyrophosphate + S-Adenosylmethionine  (chloroplast)
   Note: Evidence and GPR from Uniprot or BRENDA

MetaCyc:adenine and adenosine salvage VI
1. ATP:adenosine 5'-phosphotransferase (R00185), EC 2.7.1.20
   Adenosine 5-triphosphate + Adenosine + 0.447799 prot_standard -> Adenosine 5-monophosphate + Adenosine 5-diphosphate + H+, proton  (chloroplast)
   Note: Evidence and GPR from Uniprot or BRENDA

MetaCyc:adenine and adenosine salvage II
1. AMP:diphosphate phospho-D-ribosyltransferase (R00190), EC 2.4.2.7
   Adenosine 5-monophosphate + Diphosphate, Pyrophosphate + 0.0271564 prot_P31166 -> Adenine + 5-Phosphoribosyl 1-pyrophosphate  (chloroplast)
   Genes: At1g27450
2. AMP:diphosphate phospho-D-ribosyltransferase (reversible) (R00190_REV), EC 2.4.2.7
   Adenine + 5-Phosphoribosyl 1-pyrophosphate + 0.785876 prot_P31166 -> Adenosine 5-monophosphate + Diphosphate, Pyrophosphate  (chloroplast)
   Genes: At1g27450

MetaCyc:glycine degradation
1. L-serine ammonia-lyase (R00220), EC 4.3.1.19, 4.3.1.17
   Serine + 0.00838433 prot_G00812 -> Pyruvate + Ammonia  (chloroplast)
   Genes: ATTsu_0_3G18930

Benzoate degradation
1. acetaldehyde:NAD+ oxidoreductase (CoA-acetylating) (R00228), EC 1.2.1.10
   Acetaldehyde + CoA + NAD+ + 0.447799 prot_standard -> NADH + [FA0705] CoA 2:0 [Acetyl coenzyme A] + H+, proton  (chloroplast)
   Note: Imported from aragem model, gpr from Uniprot
2. acetaldehyde:NAD+ oxidoreductase (CoA-acetylating) (reversible) (R00228_REV), EC 1.2.1.10
   NADH + [FA0705] CoA 2:0 [Acetyl coenzyme A] + H+, proton + 0.447799 prot_standard -> Acetaldehyde + CoA + NAD+  (chloroplast)
   Note: Imported from aragem model, gpr from Uniprot

Degradation of aromatic compounds
1. acetaldehyde:NAD+ oxidoreductase (CoA-acetylating) (R00228), EC 1.2.1.10
   Acetaldehyde + CoA + NAD+ + 0.447799 prot_standard -> NADH + [FA0705] CoA 2:0 [Acetyl coenzyme A] + H+, proton  (chloroplast)
   Note: Imported from aragem model, gpr from Uniprot
2. acetaldehyde:NAD+ oxidoreductase (CoA-acetylating) (reversible) (R00228_REV), EC 1.2.1.10
   NADH + [FA0705] CoA 2:0 [Acetyl coenzyme A] + H+, proton + 0.447799 prot_standard -> Acetaldehyde + CoA + NAD+  (chloroplast)
   Note: Imported from aragem model, gpr from Uniprot

Dioxin degradation
1. acetaldehyde:NAD+ oxidoreductase (CoA-acetylating) (R00228), EC 1.2.1.10
   Acetaldehyde + CoA + NAD+ + 0.447799 prot_standard -> NADH + [FA0705] CoA 2:0 [Acetyl coenzyme A] + H+, proton  (chloroplast)
   Note: Imported from aragem model, gpr from Uniprot
2. acetaldehyde:NAD+ oxidoreductase (CoA-acetylating) (reversible) (R00228_REV), EC 1.2.1.10
   NADH + [FA0705] CoA 2:0 [Acetyl coenzyme A] + H+, proton + 0.447799 prot_standard -> Acetaldehyde + CoA + NAD+  (chloroplast)
   Note: Imported from aragem model, gpr from Uniprot

Xylene degradation
1. acetaldehyde:NAD+ oxidoreductase (CoA-acetylating) (R00228), EC 1.2.1.10
   Acetaldehyde + CoA + NAD+ + 0.447799 prot_standard -> NADH + [FA0705] CoA 2:0 [Acetyl coenzyme A] + H+, proton  (chloroplast)
   Note: Imported from aragem model, gpr from Uniprot
2. acetaldehyde:NAD+ oxidoreductase (CoA-acetylating) (reversible) (R00228_REV), EC 1.2.1.10
   NADH + [FA0705] CoA 2:0 [Acetyl coenzyme A] + H+, proton + 0.447799 prot_standard -> Acetaldehyde + CoA + NAD+  (chloroplast)
   Note: Imported from aragem model, gpr from Uniprot

Propanoate metabolism
1. malonyl-CoA carboxy-lyase (acetyl-CoA-forming) (R00233), EC 4.1.1.9
   H+, proton + [FA0705] CoA 3:1;O2 [Malonyl-Coenzyme A] + 0.447799 prot_standard -> [FA0705] CoA 2:0 [Acetyl coenzyme A] + CO2, carbon dioxide  (chloroplast)
   Note: Evidence and GPR from Uniprot or BRENDA

MetaCyc:L-alanine degradation II (to D-lactate)
1. L-glutamate:NAD+ oxidoreductase (deaminating) (R00243), EC 1.4.1.14, 1.4.1.2, 1.4.1.3
   H2O, water + Glutamate + NAD+ + 0.414779 prot_Q9LV03 -> NADH + alpha-Ketoglutarate, 2-Oxoglutarate + H+, proton + Ammonia  (chloroplast)
   Genes: At5g53460
   Note: Imported from aragem model, gpr from Uniprot
2. L-glutamate:NAD+ oxidoreductase (deaminating) (reversible) (R00243_REV), EC 1.4.1.14, 1.4.1.2, 1.4.1.3
   NADH + alpha-Ketoglutarate, 2-Oxoglutarate + H+, proton + Ammonia + 0.168154 prot_Q9LV03 -> H2O, water + Glutamate + NAD+  (chloroplast)
   Genes: At5g53460
   Note: Imported from aragem model, gpr from Uniprot

MetaCyc:L-glutamate degradation I
1. L-glutamate:NAD+ oxidoreductase (deaminating) (R00243), EC 1.4.1.14, 1.4.1.2, 1.4.1.3
   H2O, water + Glutamate + NAD+ + 0.414779 prot_Q9LV03 -> NADH + alpha-Ketoglutarate, 2-Oxoglutarate + H+, proton + Ammonia  (chloroplast)
   Genes: At5g53460
   Note: Imported from aragem model, gpr from Uniprot
2. L-glutamate:NAD+ oxidoreductase (deaminating) (reversible) (R00243_REV), EC 1.4.1.14, 1.4.1.2, 1.4.1.3
   NADH + alpha-Ketoglutarate, 2-Oxoglutarate + H+, proton + Ammonia + 0.168154 prot_Q9LV03 -> H2O, water + Glutamate + NAD+  (chloroplast)
   Genes: At5g53460
   Note: Imported from aragem model, gpr from Uniprot

MetaCyc:S-methyl-5-thio-alpha-D-ribose 1-phosphate degradation I
1. 2-oxoglutaramate amidohydrolase (R00269), EC 3.5.1.111, 3.5.1.3
   H2O, water + 2-Oxoglutaramate + 0.0577463 prot_Q8RUF8 -> alpha-Ketoglutarate, 2-Oxoglutarate + H+, proton + Ammonia  (chloroplast)
   Genes: At5g12040
   Note: Imported from aragem model, gpr from Uniprot

MetaCyc:malate-oxaloacetate shuttle I
1. (S)-malate:NAD+ oxidoreductase (R00342), EC 1.1.1.37
   Malate + NAD+ + 0.0020638 prot_G00916 -> NADH + Oxaloacetate + H+, proton  (chloroplast)
   Genes: ATTsu_0_3G43410
2. (S)-malate:NAD+ oxidoreductase (reversible) (R00342_REV), EC 1.1.1.37
   NADH + Oxaloacetate + H+, proton + 0.00214358 prot_G00916 -> Malate + NAD+  (chloroplast)
   Genes: ATTsu_0_3G43410

MetaCyc:acetyl-CoA biosynthesis from citrate
1. acetyl-CoA:oxaloacetate C-acetyltransferase [(pro-S)-carboxymethyl-forming, ADP-phosphorylating] (R00352), EC 2.3.3.8
   Adenosine 5-triphosphate + Citrate + CoA + 0.447799 prot_standard -> Adenosine 5-diphosphate + Orthophosphate + [FA0705] CoA 2:0 [Acetyl coenzyme A] + Oxaloacetate  (chloroplast)
   Note: Imported from aragem model, gpr from Uniprot

MetaCyc:L-asparagine degradation I
1. L-asparagine amidohydrolase (R00485), EC 3.5.1.1, 3.5.1.38, 3.5.5.4
   H2O, water + L-Asparagine + 0.447799 prot_standard -> Aspartate + Ammonia  (chloroplast)
   Note: Evidence and GPR from Uniprot or BRENDA

MetaCyc:glutathione biosynthesis
1. L-glutamate:L-cysteine gamma-ligase (ADP-forming) (R00894), EC 6.3.2.2
   Adenosine 5-triphosphate + Glutamate + Cysteine + 2.04857 prot_G01012 -> Adenosine 5-diphosphate + Orthophosphate + gamma-L-Glutamyl-L-cysteine  (chloroplast)
   Genes: ATTsu_0_4G30260
2. gamma-L-glutamyl-L-cysteine:glycine ligase (ADP-forming) (R00497), EC 6.3.2.3
   Adenosine 5-triphosphate + Glycine + gamma-L-Glutamyl-L-cysteine + 1.06773 prot_P46416 -> Adenosine 5-diphosphate + Orthophosphate + Glutathione + 2 H+, proton  (chloroplast)
   Genes: At5g27380
   Note: Imported from aragem model, gpr from Uniprot

MetaCyc:UTP and CTP dephosphorylation I
1. cytidine-5'-monophosphate phosphohydrolase (R00511), EC 3.1.3.5, 3.1.3.91
   H2O, water + Cytidine 5-monophosphate + 0.447799 prot_standard -> Orthophosphate + Cytidine  (chloroplast)
   Note: Evidence and GPR from Uniprot or BRENDA
2. uridine 5'-monophosphate phosphohydrolase (R00963), EC 3.1.3.5
   H2O, water + Uridine 5-phosphate + 0.447799 prot_standard -> Orthophosphate + Uridine  (chloroplast)
   Note: Evidence and GPR from Uniprot or BRENDA

MetaCyc:sulfite oxidation IV (sulfite oxidase)
1. sulfite:oxygen oxidoreductase (R00533), EC 1.8.3.1
   H2O, water + O2, oxygen + Sulfite + 0.447799 prot_standard -> Hydrogen peroxide + Sulfate  (chloroplast)
   Note: Imported from aragem model, gpr from Uniprot

MetaCyc:putrescine biosynthesis III
1. L-arginine amidinohydrolase (R00551), EC 3.5.3.1
   H2O, water + L-Arginine + 0.00931979 prot_Q9ZPF5 -> L-Ornithine + Urea  (chloroplast)
   Genes: At4g08870
   Note: Imported from aragem model, gpr from Uniprot
2. L-arginine amidinohydrolase (reversible) (R00551_REV), EC 3.5.3.1
   L-Ornithine + Urea + 0.00931979 prot_Q9ZPF5 -> H2O, water + L-Arginine  (chloroplast)
   Genes: At4g08870
   Note: Imported from aragem model, gpr from Uniprot

MetaCyc:putrescine biosynthesis II
1. L-arginine carboxy-lyase (agmatine-forming) (R00566_EXP_1), EC 4.1.1.19
   L-Arginine + 1.92361 prot_Q9SI64 -> Agmatine + CO2, carbon dioxide  (chloroplast)
   Genes: At2g16500
   Note: Imported from aragem model, gpr from Uniprot
2. L-arginine carboxy-lyase (agmatine-forming) (R00566_EXP_2), EC 4.1.1.19
   L-Arginine + 1.94997 prot_O23141 -> Agmatine + CO2, carbon dioxide  (chloroplast)
   Genes: At4g34710
   Note: Imported from aragem model, gpr from Uniprot

MetaCyc:L-asparagine biosynthesis I
1. L-aspartate:L-glutamine amido-ligase (AMP-forming) (R00578), EC 6.3.5.4
   H2O, water + Adenosine 5-triphosphate + Aspartate + Glutamine + 0.447799 prot_standard -> Adenosine 5-monophosphate + Diphosphate, Pyrophosphate + Glutamate + H+, proton + L-Asparagine  (chloroplast)

MetaCyc:L-serine biosynthesis II
1. L-serine:pyruvate aminotransferase (R00585), EC 2.6.1.51
   Pyruvate + H+, proton + Serine + 0.447799 prot_standard -> L-Alanine + Hydroxypyruvate  (chloroplast)
   Note: Evidence and GPR from Uniprot or BRENDA
2. L-serine:pyruvate aminotransferase (reversible) (R00585_REV), EC 2.6.1.51
   L-Alanine + Hydroxypyruvate + 0.447799 prot_standard -> Pyruvate + H+, proton + Serine  (chloroplast)
   Note: Evidence and GPR from Uniprot or BRENDA

MetaCyc:L-ornithine biosynthesis II
1. L-ornithine:2-oxo-acid aminotransferase (R00667), EC 2.6.1.13
   alpha-Ketoglutarate, 2-Oxoglutarate + L-Ornithine + H+, proton + 0.447799 prot_standard -> Glutamate + L-glutamic  (chloroplast)
   Note: Evidence and GPR from Uniprot or BRENDA
2. L-ornithine:2-oxo-acid aminotransferase (reversible) (R00667_REV), EC 2.6.1.13
   Glutamate + L-glutamic + 0.447799 prot_standard -> alpha-Ketoglutarate, 2-Oxoglutarate + L-Ornithine + H+, proton  (chloroplast)
   Note: Evidence and GPR from Uniprot or BRENDA

MetaCyc:ethanol degradation II
1. acetaldehyde:NAD+ oxidoreductase (R00710), EC 1.2.1.3, 1.2.1.5
   H2O, water + Acetaldehyde + NAD+ + 0.0696447 prot_Q8W033 -> Acetate + NADH + 2 H+, proton  (chloroplast)
   Genes: At4g34240
   Note: Imported from aragem model, gpr from Uniprot

MetaCyc:4-aminobutanoate degradation IV
1. succinate-semialdehyde:NAD+ oxidoreductase (R00713), EC 1.2.1.16, 1.2.1.24
   H2O, water + Succinate semialdehyde + NAD+ + 0.447799 prot_standard -> NADH + Succinate + H+, proton  (chloroplast)
   Note: Evidence and GPR from Uniprot or BRENDA

Tyrosine metabolism
1. succinate-semialdehyde:NAD+ oxidoreductase (R00713), EC 1.2.1.16, 1.2.1.24
   H2O, water + Succinate semialdehyde + NAD+ + 0.447799 prot_standard -> NADH + Succinate + H+, proton  (chloroplast)
   Note: Evidence and GPR from Uniprot or BRENDA

MetaCyc:glycine biosynthesis
1. L-threonine acetaldehyde-lyase (glycine-forming) (R00751), EC 4.1.2.48, 4.1.2.5
   L-Threonine + 0.447799 prot_standard -> Glycine + Acetaldehyde  (chloroplast)
   Note: Evidence and GPR from Uniprot or BRENDA
2. L-threonine acetaldehyde-lyase (glycine-forming) (reversible) (R00751_REV), EC 4.1.2.48, 4.1.2.5
   Glycine + Acetaldehyde + 0.447799 prot_standard -> L-Threonine  (chloroplast)
   Note: Evidence and GPR from Uniprot or BRENDA

MetaCyc:D-mannose degradation I
1. D-mannose-6-phosphate aldose-ketose-isomerase (R00772), EC 5.3.1.8
   2 H+, proton + D-Mannose 6-phosphate + 0.447799 prot_standard -> D-Fructose 6-phosphate  (chloroplast)
   Note: Evidence and GPR from Uniprot or BRENDA
2. D-mannose-6-phosphate aldose-ketose-isomerase (reversible) (R00772_REV), EC 5.3.1.8
   D-Fructose 6-phosphate + 0.447799 prot_standard -> 2 H+, proton + D-Mannose 6-phosphate  (chloroplast)
   Note: Evidence and GPR from Uniprot or BRENDA

MetaCyc:mannitol biosynthesis
1. D-mannose-6-phosphate aldose-ketose-isomerase (R00772), EC 5.3.1.8
   2 H+, proton + D-Mannose 6-phosphate + 0.447799 prot_standard -> D-Fructose 6-phosphate  (chloroplast)
   Note: Evidence and GPR from Uniprot or BRENDA
2. D-mannose-6-phosphate aldose-ketose-isomerase (reversible) (R00772_REV), EC 5.3.1.8
   D-Fructose 6-phosphate + 0.447799 prot_standard -> 2 H+, proton + D-Mannose 6-phosphate  (chloroplast)
   Note: Evidence and GPR from Uniprot or BRENDA

MetaCyc:mannitol degradation II
1. D-mannose-6-phosphate aldose-ketose-isomerase (R00772), EC 5.3.1.8
   2 H+, proton + D-Mannose 6-phosphate + 0.447799 prot_standard -> D-Fructose 6-phosphate  (chloroplast)
   Note: Evidence and GPR from Uniprot or BRENDA
2. D-mannose-6-phosphate aldose-ketose-isomerase (reversible) (R00772_REV), EC 5.3.1.8
   D-Fructose 6-phosphate + 0.447799 prot_standard -> 2 H+, proton + D-Mannose 6-phosphate  (chloroplast)
   Note: Evidence and GPR from Uniprot or BRENDA

MetaCyc:trehalose biosynthesis I
1. UDP-glucose:D-glucose-6-phosphate 1-alpha-D-glucosyltransferase (R00836), EC 2.4.1.15
   UDP-Glucose + D-Glucose 6-phosphate + 0.447799 prot_standard -> Uridine diphosphate + H+, proton + alpha,alpha'-Trehalose 6-phosphate  (chloroplast)
   Note: Evidence and GPR from Uniprot or BRENDA
2. trehalose-6-phosphate phosphohydrolase (R02778), EC 3.1.3.12
   H2O, water + alpha,alpha'-Trehalose 6-phosphate + 0.447799 prot_standard -> Orthophosphate + 2 H+, proton + alpha,alpha-Trehalose  (chloroplast)
   Note: Imported from aragem model, gpr from Uniprot